Anaeromyxobacter_dehalogenans_2CP-C_SEED_model (yw595/SEED): pyrimidine conversions
Organism: Anaeromyxobacter dehalogenans
26 reactions and 15 genes.

- ATP + dTMP <=> ADP + dTDP in the cytosol. ATP:dTMP phosphotransferase (EC 2.7.4.9), encoded by (peg.1716) or (peg.3302) or (peg.3521) or (peg.940).
- ATP + dTDP <=> ADP + TTP in the cytosol. ATP:nucleoside-diphosphate phosphatransferase (EC 2.7.4.6), encoded by peg.1624.
- ATP + CMP <=> ADP + CDP in the cytosol. ATP:CMP phosphotransferase (EC 2.7.4.14, 2.7.4.25), encoded by peg.1510.
- ATP + CDP <=> ADP + CTP in the cytosol. ATP:nucleoside-diphosphate phosphatransferase (EC 2.7.4.6), encoded by peg.1624.
- ATP + NH3 + UTP <=> ADP + Phosphate + CTP + 2 H+ in the cytosol. UTP:ammonia ligase(ADP-forming) (EC 6.3.4.2), encoded by peg.4160.
- H2O + dCMP => Phosphate + H+ + Deoxycytidine in the cytosol. 2'-Deoxycytidine 5'-monophosphate phosphohydrolase (EC 3.1.3.5), encoded by peg.3098.
- H2O + H+ + Deoxycytidine => NH3 + Deoxyuridine in the cytosol. Deoxycytidine aminohydrolase (EC 3.5.4.5), encoded by peg.618.
- ATP + dUDP <=> ADP + dUTP in the cytosol. ATP:nucleoside-diphosphate phosphatransferase (EC 2.7.4.6), encoded by peg.1624.
- ATP + UDP <=> ADP + UTP in the cytosol. ATP:nucleoside-diphosphate phosphatransferase (EC 2.7.4.6), encoded by peg.1624.
- UTP + Cytidine <=> UDP + CMP in the cytosol. UTP:cytidine 5'-phosphotransferase (EC 2.7.1.48), encoded by peg.3711.
- H2O + ATP + L-Glutamine + UTP => ADP + Phosphate + L-Glutamate + CTP + 2 H+ in the cytosol. UTP:ammonia ligase(ADP-forming) (EC 6.3.4.2), encoded by peg.4160.
- NADPH + H+ + trdox <=> NADP + trdrd in the cytosol. TRDR (EC 1.8.1.9), encoded by (peg.2659) or (peg.3937).
- ATP + dCMP <=> ADP + dCDP in the cytosol. ATP:CMP phosphotransferase (EC 2.7.4.14, 2.7.4.25), encoded by peg.1510.
- ATP + dCDP <=> ADP + dCTP in the cytosol. ATP:nucleoside-diphosphate phosphatransferase (EC 2.7.4.6), encoded by peg.1624.
- H2O + dTMP => Phosphate + H+ + Thymidine in the cytosol. Thymidylate 5'-phosphohydrolase (EC 3.1.3.5), encoded by peg.3098.
- Uracil + PRPP => PPi + UMP in the cytosol. UMP:pyrophosphate phosphoribosyltransferase (EC 2.4.2.9), encoded by (peg.125) or (peg.1612).
- H2O + UMP => Phosphate + H+ + Uridine in the cytosol. Uridine 5'-monophosphate phosphohydrolase (EC 3.1.3.5), encoded by peg.3098.
- ITP + Uridine <=> IDP + UMP in the cytosol. ITP:uridine 5'-phosphotransferase (EC 2.7.1.48), encoded by peg.3711.
- ATP + IDP <=> ADP + ITP in the cytosol. ATP:nucleoside-diphosphate phosphatransferase (EC 2.7.4.6), encoded by peg.1624.
- ATP + Uridine <=> ADP + UMP in the cytosol. ATP:uridine 5'-phosphotransferase (EC 2.7.1.48), encoded by peg.3711.
- GTP + Uridine <=> GDP + UMP in the cytosol. GTP:uridine 5'-phosphotransferase (EC 2.7.1.48), encoded by peg.3711.
- H2O + CMP => Phosphate + H+ + Cytidine in the cytosol. Cytidine-5'-monophosphate phosphohydrolase (EC 3.1.3.5), encoded by peg.3098.
- GTP + Cytidine <=> GDP + CMP in the cytosol. GTP:cytidine 5'-phosphotransferase (EC 2.7.1.48), encoded by peg.3711.
- Phosphate + H+ + Cytidine <=> Cytosine + Ribose 1-phosphate in the cytosol. Cytidine:orthophosphate alpha-D-ribosyltransferase (EC 2.4.2.2), encoded by peg.615.
- H2O + H+ + Cytidine => NH3 + Uridine in the cytosol. Cytidine aminohydrolase (EC 3.5.4.5), encoded by peg.618.
- ATP + Cytidine <=> ADP + CMP in the cytosol. ATP:cytidine 5'-phosphotransferase (EC 2.7.1.48), encoded by peg.3711.